Methylglyoxal Metabolism in Acinetobacter baumannii AB030
Subsystem of EMBL GEMs Acinetobacter baumannii AB030, a genome-scale metabolic model of Acinetobacter baumannii AB030. It holds 4 reactions and 7 genes.
The model file names no subsystems; reactions are grouped by the subsystem or pathway that their identifiers have in BiGG, VMH, KEGG or MetaCyc, so a group may be only a fragment of its pathway.

1. Methylglyoxal synthase (MGSA), EC 4.2.3.3
   Dihydroxyacetone phosphate => Methylglyoxal + Phosphate  (cytosol)
   Genes: WP_001247644.1 (can also be spontaneous)

2. Aldose reductase (methylglyoxal) (ALR2), EC 1.1.1.-
   H+ + Methylglyoxal + NADPH => Acetol + NADP+  (cytosol)
   Genes: WP_001025224.1 or WP_001159800.1 or WP_031972142.1

3. Lactoylglutathione lyase (LGTHL), EC 4.4.1.5
   Reduced glutathione + Methylglyoxal => (R)-S-Lactoylglutathione  (cytosol)
   Genes: gloA

4. Hydroxyacylglutathione hydrolase (GLYOX), EC 3.1.2.6
   H2O + (R)-S-Lactoylglutathione => Reduced glutathione + H+ + D-Lactate  (cytosol)
   Genes: WP_000465445.1 or WP_001270571.1